A KEGG organism pathway
Organism: Pseudoalteromonas sp. SD03 (Prokaryotes > Bacteria > other Gammaproteobacteria > Pseudoalteromonas)
The steps and any description are KEGG's general ones. This genome's genes are matched to them by orthology.
Only part of this genome's gene assignments is listed here.

## Reactions
L-Methionine => S-Adenosyl-L-methionine. Orthophosphate + Diphosphate + S-Adenosyl-L-methionine <=> ATP + L-Methionine + H2O (R00177, EC 2.5.1.6). Catalysed by S-adenosylmethionine synthetase: metK (ABZP26_12625).
Tetrahydrofolate <=> 5,10-Methylenetetrahydrofolate. [Protein]-S8-aminomethyldihydrolipoyllysine + Tetrahydrofolate <=> Dihydrolipoylprotein + 5,10-Methylenetetrahydrofolate + Ammonia (R04125, EC 2.1.2.10). Catalysed by glycine cleavage system T protein (aminomethyltransferase): gcvT (ABZP26_02930).
5,10-Methenyltetrahydrofolate => Folinic acid. Folinic acid <=> 5,10-Methenyltetrahydrofolate + H2O (R02300, EC 2.1.2.10). Catalysed by glycine cleavage system T protein (aminomethyltransferase): gcvT.
10-Formyltetrahydrofolate => Tetrahydrofolate. 10-Formyltetrahydrofolate + H2O <=> Formate + Tetrahydrofolate (R00944, EC 3.5.1.10). Catalysed by formyltetrahydrofolate deformylase: purU (ABZP26_12485).

## Other genes on the map
lpdA (ABZP26_14170): dihydrolipoyl dehydrogenase [K00382; EC 1.8.1.4]
gcvH (ABZP26_02935): glycine cleavage system H protein [K02437]

The pathway described above: One carbon pool by folate - Pseudoalteromonas sp. SD03
KEGG pathway pssd00670
Class: Metabolism > Metabolism of cofactors and vitamins
